iSlop (maureencarey/paradigm): Glycerophospholipid metabolism
Organism: an organism or community that the file does not name
44 reactions and 9 genes.
The model file names no subsystems; reactions are grouped by the subsystem or pathway that their identifiers have in BiGG, VMH, KEGG or MetaCyc, so a group may be only a fragment of its pathway.

1. 2-acyl-glycerophospho-glycerol acyltransferase (n-C12:0)
   2-Acyl-sn-glycero-3-phosphoglycerol (n-C12:0) + ATP + Dodecanoate (n-C12:0) -> AMP + Phosphatidylglycerol (didodecanoyl, n-C12:0) + Diphosphate  (cytoplasm)

2. 2-acyl-glycerophospho-glycerol acyltransferase (n-C14:1)
   2-Acyl-sn-glycero-3-phosphoglycerol (n-C14:1) + ATP + Tetradecenoate (n-C14:1) -> AMP + Phosphatidylglycerol (ditetradec-7-enoyl, n-C14:1) + Diphosphate  (cytoplasm)

3. 2-acyl-glycerophospho-glycerol acyltransferase (n-C18:0)
   2-Acyl-sn-glycero-3-phosphoglycerol (n-C18:0) + ATP + Octadecanoate (n-C18:0) -> AMP + Phosphatidylglycerol (dioctadecanoyl, n-C18:0) + Diphosphate  (cytoplasm)

4. CDP-diacylglycerol synthetase (n-C16:1), EC 2.7.7.41
   CTP + H+ + 1,2-dihexadec-9-enoyl-sn-glycerol 3-phosphate -> CDP-1,2-dihexadec-9-enoylglycerol + Diphosphate  (cytoplasm)

5. Glycerophosphodiester phosphodiesterase (Glycerophosphoethanolamine), EC 3.1.4.2, 3.1.4.46
   Sn-Glycero-3-phosphoethanolamine + H2O -> Ethanolamine + Glycerol 3-phosphate + H+  (cytoplasm)

6. Ethanolamine kinase, EC 2.7.1.82
   ATP + Ethanolamine -> ADP + Ethanolamine phosphate + H+  (cytoplasm)
   Genes: SLOPH_207

7. Phosphoethanolamine cytidyltransferase, EC 2.7.7.14
   CTP + Ethanolamine phosphate + H+ -> CDPethanolamine + Diphosphate  (cytoplasm)

8. CDP-ethanolamine: diacylglycerol ethanolamine phosphotransferase (18:0/18:1(9Z))
   1,2-Diacyl-sn-glycerol (1-octadecanoyl,2-(9Z)-octadecenoyl, 18:0/18:1(9Z)) + CDPethanolamine -> CMP + H+ + Phosphatidylethanolamine (18:0/18:1(9Z))  (cytoplasm)

9. CDP-ethanolamine: diacylglycerol ethanolamine phosphotransferase (18:1(11Z)/18:1(9Z))
   1,2-Diacyl-sn-glycerol (1-(11Z)-octadecenoyl,2-(9Z)-octadecenoyl, 18:1(11Z)/18:1(9Z)) + CDPethanolamine -> CMP + H+ + Phosphatidylethanolamine (18:1(11Z)/18:1(9Z))  (cytoplasm)

10. CDP-ethanolamine: diacylglycerol ethanolamine phosphotransferase (18:1(9Z)/18:1(9Z))
   1,2-Diacyl-sn-glycerol (1,2-di-(9Z)-octadecenoyl, 18:1(9Z)/18:1(9Z)) + CDPethanolamine -> CMP + H+ + Phosphatidylethanolamine (18:1(9Z)/18:1(9Z))  (cytoplasm)

11. Glycerol 3 phosphate dehydrogenase  menaquinone 7
   Glycerol 3-phosphate + Menaquinone 7 -> Dihydroxyacetone phosphate + Menaquinol 7  (cytoplasm)

12. Glycerol 3 phosphate dehydrogenase  NAD, EC 1.1.1.94, 1.1.1.8
   Dihydroxyacetone phosphate + H+ + Nicotinamide adenine dinucleotide - reduced -> Glycerol 3-phosphate + Nicotinamide adenine dinucleotide  (cytoplasm)
   Genes: SLOPH_400

13. Glycerol-3-phosphate oxidase, EC 1.1.3.21
   Dihydroxyacetone phosphate + Hydrogen peroxide -> Glycerol 3-phosphate + O2  (cytoplasm)

14. Phosphatidylserine decarboxylase (n-C12:0), EC 4.1.1.65
   H+ + Phosphatidylserine (didodecanoyl, n-C12:0) -> CO2 + Phosphatidylethanolamine (didodecanoyl, n-C12:0)  (cytoplasm)

15. Phosphatidylserine decarboxylase (n-C16:0), EC 4.1.1.65
   H+ + Phosphatidylserine (dihexadecanoyl, n-C16:0) -> CO2 + Phosphatidylethanolamine (dihexadecanoyl, n-C16:0)  (cytoplasm)

16. CDP-diacylglycerol synthetase (18:1(9Z)/16:0)
   CTP + 3 H+ + 1-(9Z)-octadecenoyl,2-hexadecanoyl-sn-glycerol 3-phosphate -> CDP-1-(11Z)-octadecenoyl,2-hexadecanoyl-sn-glycerol + Diphosphate  (cytoplasm)

17. 2-acyl-glycerophospho-ethanolamine acyltransferase (n-C14:0)
   2-Acyl-sn-glycero-3-phosphoethanolamine (n-C14:0) + ATP + Tetradecanoate (n-C14:0) -> AMP + Phosphatidylethanolamine (ditetradecanoyl, n-C14:0) + Diphosphate  (cytoplasm)

18. 2-acyl-glycerophospho-ethanolamine acyltransferase (n-C16:0), EC 2.3.1.40
   2-Acyl-sn-glycero-3-phosphoethanolamine (n-C16:0) + ATP + Hexadecanoate (n-C16:0) -> AMP + Phosphatidylethanolamine (dihexadecanoyl, n-C16:0) + Diphosphate  (cytoplasm)

19. 2-acyl-glycerophospho-glycerol acyltransferase (n-C16:1)
   2-Acyl-sn-glycero-3-phosphoglycerol (n-C16:1) + ATP + Hexadecenoate (n-C16:1) -> AMP + Phosphatidylglycerol (dihexadec-9-enoyl, n-C16:1) + Diphosphate  (cytoplasm)

20. CDP-diacylglycerol synthetase (n-C12:0), EC 2.7.7.41
   CTP + H+ + 1,2-didodecanoyl-sn-glycerol 3-phosphate -> CDP-1,2-didodecanoylglycerol + Diphosphate  (cytoplasm)

21. CDP-diacylglycerol synthetase (n-C14:1), EC 2.7.7.41
   CTP + H+ + 1,2-ditetradec-7-enoyl-sn-glycerol 3-phosphate -> CDP-1,2-ditetradec-7-enoylglycerol + Diphosphate  (cytoplasm)

22. CDP-diacylglycerol synthetase (n-C16:0), EC 2.7.7.41
   CTP + H+ + 1,2-dihexadecanoyl-sn-glycerol 3-phosphate -> CDP-1,2-dihexadecanoylglycerol + Diphosphate  (cytoplasm)

23. Phosphatidylserine decarboxylase (n-C14:0)
   H+ + Phosphatidylserine (ditetradecanoyl, n-C14:0) -> CO2 + Phosphatidylethanolamine (ditetradecanoyl, n-C14:0)  (cytoplasm)

24. Phosphatidylserine decarboxylase (n-C16:1), EC 4.1.1.65
   H+ + Phosphatidylserine (dihexadec-9-enoyl, n-C16:1) -> CO2 + Phosphatidylethanolamine (dihexadec-9enoyl, n-C16:1)  (cytoplasm)

25. 2-acyl-glycerophospho-ethanolamine acyltransferase (n-C14:1)
   2-Acyl-sn-glycero-3-phosphoethanolamine (n-C14:1) + ATP + Tetradecenoate (n-C14:1) -> AMP + Phosphatidylethanolamine (ditetradec-7-enoyl, n-C14:1) + Diphosphate  (cytoplasm)

26. 2-acyl-glycerophospho-glycerol acyltransferase (n-C16:0)
   2-Acyl-sn-glycero-3-phosphoglycerol (n-C16:0) + ATP + Hexadecanoate (n-C16:0) -> AMP + Phosphatidylglycerol (dihexadecanoyl, n-C16:0) + Diphosphate  (cytoplasm)

27. CDP-diacylglycerol synthetase (n-C14:0), EC 2.7.7.41
   CTP + H+ + 1,2-ditetradecanoyl-sn-glycerol 3-phosphate -> CDP-1,2-ditetradecanoylglycerol + Diphosphate  (cytoplasm)

28. Phosphatidylserine decarboxylase (n-C18:1), EC 4.1.1.65
   H+ + Phosphatidylserine (dioctadec-11-enoyl, n-C18:1) -> CO2 + Phosphatidylethanolamine (dioctadec-11-enoyl, n-C18:1)  (cytoplasm)

29. CDP-diacylglycerol synthetase (18:1(11Z)/16:0)
   CTP + 3 H+ + 1-(11Z)-octadecenoyl,2-hexadecanoyl-sn-glycerol 3-phosphate -> CDP-1-(9Z)-octadecenoyl,2-hexadecanoyl-sn-glycerol + Diphosphate  (cytoplasm)

30. 2-acyl-glycerophospho-ethanolamine acyltransferase (n-C12:0)
   2-Acyl-sn-glycero-3-phosphoethanolamine (n-C12:0) + ATP + Dodecanoate (n-C12:0) -> AMP + Phosphatidylethanolamine (didodecanoyl, n-C12:0) + Diphosphate  (cytoplasm)

31. 2-acyl-glycerophospho-ethanolamine acyltransferase (n-C16:1)
   2-Acyl-sn-glycero-3-phosphoethanolamine (n-C16:1) + ATP + Hexadecenoate (n-C16:1) -> AMP + Phosphatidylethanolamine (dihexadec-9enoyl, n-C16:1) + Diphosphate  (cytoplasm)

32. 2-acyl-glycerophospho-ethanolamine acyltransferase (n-C18:0), EC 2.3.1.40
   2-Acyl-sn-glycero-3-phosphoethanolamine (n-C18:0) + ATP + Octadecanoate (n-C18:0) -> AMP + Phosphatidylethanolamine (dioctadecanoyl, n-C18:0) + Diphosphate  (cytoplasm)

33. 2-acyl-glycerophospho-ethanolamine acyltransferase (n-C18:1)
   2-Acyl-sn-glycero-3-phosphoethanolamine (n-C18:1) + ATP + Octadecenoate (n-C18:1) -> AMP + Phosphatidylethanolamine (dioctadec-11-enoyl, n-C18:1) + Diphosphate  (cytoplasm)

34. 2-acyl-glycerophospho-glycerol acyltransferase (n-C14:0)
   2-Acyl-sn-glycero-3-phosphoglycerol (n-C14:0) + ATP + Tetradecanoate (n-C14:0) -> AMP + Phosphatidylglycerol (ditetradecanoyl, n-C14:0) + Diphosphate  (cytoplasm)

35. 2-acyl-glycerophospho-glycerol acyltransferase (n-C18:1)
   2-Acyl-sn-glycero-3-phosphoglycerol (n-C18:1) + ATP + Octadecenoate (n-C18:1) -> AMP + Phosphatidylglycerol (dioctadec-11-enoyl, n-C18:1) + Diphosphate  (cytoplasm)

36. CDP-diacylglycerol synthetase (n-C18:0), EC 2.7.7.41
   CTP + H+ + 1,2-dioctadecanoyl-sn-glycerol 3-phosphate -> CDP-1,2-dioctadecanoylglycerol + Diphosphate  (cytoplasm)

37. CDP-diacylglycerol synthetase (n-C18:1), EC 2.7.7.41
   CTP + H+ + 1,2-dioctadec-11-enoyl-sn-glycerol 3-phosphate -> CDP-1,2-dioctadec-11-enoylglycerol + Diphosphate  (cytoplasm)

38. Glycerophosphodiester phosphodiesterase (Glycerophosphocholine), EC 3.1.4.2, 3.1.4.46
   Sn-Glycero-3-phosphocholine + H2O -> Choline + Glycerol 3-phosphate + H+  (cytoplasm)

39. Choline kinase, EC 2.7.1.32
   ATP + Choline -> ADP + Choline phosphate + H+  (cytoplasm)
   Genes: SLOPH_205

40. Choline phosphate cytididyltransferase, EC 2.7.7.15
   Choline phosphate + CTP + H+ -> CDPcholine + Diphosphate  (cytoplasm)

41. Phosphatidylserine decarboxylase (n-C18:0), EC 4.1.1.65
   H+ + Phosphatidylserine (dioctadecanoyl, n-C18:0) -> CO2 + Phosphatidylethanolamine (dioctadecanoyl, n-C18:0)  (cytoplasm)

42. Phosphatidylinositol synthase (Homo sapiens), EC 2.7.8.11
   CDP-diacylglycerol(2-) + Myo-Inositol -> CMP + H+ + 1-phosphatidyl-1D-myo-inositol(1-)  (cytoplasm)
   Genes: SLOPH_2224 or SLOPH_2226

43. Phosphatidylinositol 4-kinase, EC 2.7.1.67
   ATP + 1-phosphatidyl-1D-myo-inositol(1-) -> ADP + H+ + 1-phosphatidyl-1D-myo-inositol 4-phosphate(3-)  (cytoplasm)
   Genes: SLOPH_1439 or SLOPH_1432 or SLOPH_683

44. Phosphatidylinositol 4-phosphate 5-kinase, EC 2.7.1.68
   ATP + 1-phosphatidyl-1D-myo-inositol 4-phosphate(3-) -> ADP + H+ + Phosphatidylinositol 4,5-bisphosphate  (cytoplasm)
   Genes: SLOPH_1434